De Novo Triacylglycerol Biosynthesis TG(22:0/i-24:0/21:0) (PW144190)

Organism: Mus musculus
Category: Metabolic
Propagated by homology from PW037710

Description:
A triglyceride (TG, triacylglycerol, TAG, or triacylglyceride) is an ester derived from glycerol and three fatty acids. Triglycerides are the main constituents of body fat in humans and other animals, as well as vegetable fat. They are also present in the blood to enable the bidirectional transference of adipose fat and blood glucose from the liver, and are a major component of human skin oils. (Wikipedia) De novo biosynthesis of triglycerides is also known as the phosphatidic acid pathway, and it is mainly associated with the liver and adipose tissue. All membrane-localized enzymes are coloured dark green in the image. First, dihydroxyacetone phosphate (or glycerone phosphate) from glycolysis is used by the cytosolic enzyme glycerol-3-phosphate dehydrogenase [NAD(+)] to synthesize sn-glycerol 3-phosphate. Second, the mitochondrial outer membrane enzyme glycerol-3-phosphate acyltransferase esterifies an acyl-group to the sn-1 position of sn-glycerol 3-phosphate to form 1-acyl-sn-glycerol 3-phosphate (lysophosphatidic acid or LPA). The next three steps are localized to the endoplasmic reticulum membrane. The enzyme 1-acyl-sn-glycerol-3-phosphate acyltransferase converts LPA into phosphatidic acid (1,2-diacyl-sn-glycerol 3-phosphate) by esterifying an acyl-group to the sn-2 position of the glycerol backbone. Next, magnesium-dependent phosphatidate phosphatase catalyzes the conversion of phosphatidic acid into diacylglycerol. Last, the enzyme diacylglycerol O-acyltransferase synthesizes triacylglycerol from diacylglycerol and a fatty acyl-CoA.

Proteins:
Glycerol-3-phosphate dehydrogenase [NAD(+)], cytoplasmic (Gpd1, P13707); Glycerol-3-phosphate dehydrogenase [NAD(+)], cytoplasmic (Gpd1, Q5DTS5); Glycerol-3-phosphate acyltransferase; 1-acyl-sn-glycerol-3-phosphate acyltransferase

Genes in the diagram:
Gpam, Agpat1, Lpin1, Dgat1

Metabolites:
Coenzyme A; DG(22:0/i-24:0/0:0); Dihydroxyacetone phosphate; Docosanoyl-CoA; Glycerol 3-phosphate; Heneicosanoyl-CoA; Hydrogen Ion; Isotetracosanoyl-CoA; LysoPA(22:0/0:0); NAD; NADH; PA(22:0/i-24:0); Phosphate; TG(22:0/i-24:0/21:0); Water

Reactions among these elements:
1. Dihydroxyacetone phosphate + NADH => Glycerol 3-phosphate + NAD; catalyst: Glycerol-3-phosphate dehydrogenase [NAD(+)], cytoplasmic (Gpd1)
2. Docosanoyl-CoA + Glycerol 3-phosphate => Coenzyme A + LysoPA(22:0/0:0); catalyst: Glycerol-3-phosphate acyltransferase (Gpam)
3. LysoPA(22:0/0:0) + Isotetracosanoyl-CoA => Coenzyme A + PA(22:0/i-24:0); catalyst: 1-Acyl-sn-glycerol-3-phosphate acyltransferase (Agpat2)
4. PA(22:0/i-24:0) + Water => DG(22:0/i-24:0/0:0) + Phosphate; catalyst: Phosphatidate phosphatase (Lpin1)
5. DG(22:0/i-24:0/0:0) + Heneicosanoyl-CoA => TG(22:0/i-24:0/21:0) + Coenzyme A; catalyst: Diacylglycerol O-acyltransferase